DNA replication - Leptolyngbya sp. 7M
KEGG pathway lept03030
Organism: Leptolyngbya sp. 7M (Prokaryotes > Bacteria > Cyanobacteriota > Leptolyngbya)
Projected from a reference pathway through KEGG orthologs, so not all of it need apply to this organism.
Only part of this genome's gene assignments is listed here.
Class: Genetic Information Processing > Replication and repair

Genes
ligA (JVX88_02620): DNA ligase (NAD+) [K01972; EC 6.5.1.2]
dnaB (JVX88_00820): replicative DNA helicase [K02314; EC 5.6.2.3]
dnaB (JVX88_26065): replicative DNA helicase [K02314; EC 5.6.2.3]
dnaG (JVX88_03540): DNA primase [K02316; EC 2.7.7.101]
polA (JVX88_04495): DNA polymerase I [K02335; EC 2.7.7.7]
dnaE (JVX88_11980): DNA polymerase III subunit alpha [K02337; EC 2.7.7.7]
dnaN (JVX88_03695): DNA polymerase III subunit beta [K02338; EC 2.7.7.7]
dnaN (JVX88_22755): DNA polymerase III subunit beta [K02338; EC 2.7.7.7]
holA (JVX88_05615): DNA polymerase III subunit delta [K02340; EC 2.7.7.7]
dnaX (JVX88_29915): DNA polymerase III subunit gamma/tau [K02343; EC 2.7.7.7]
